ROS detoxification in Staphylococcus aureus M0239
Subsystem of AGORA2 Staphylococcus aureus M0239, a genome-scale metabolic model of Staphylococcus aureus M0239, version 2.01. It holds 3 reactions and 8 genes.

1. Superoxide Dismutase, EC 1.15.1.1
   2 H+ + 2 superoxide => Hydrogen peroxide + O2  (cytosol)
   Genes: (SY7_RS14830 or SY7_RS08720) or (SY7_RS14830 or SY7_RS08720)

2. hydrogen peroxide reductase (thioredoxin), EC 1.11.1.7
   Hydrogen peroxide + Reduced thioredoxin => 2 H2O + Oxidized thioredoxin  (cytosol)
   Genes: SY7_RS05490 or SY7_RS10635 or SY7_RS13505 or SY7_RS06680 or SY7_RS05520

3. Hydrogen-Peroxide:Hydrogen-Peroxide Oxidoreductase Ec:1.11.1.6
   2 Hydrogen peroxide => 2 H2O + O2  (cytosol)
   Genes: SY7_RS07660

Genes: SY7_RS14830, SY7_RS08720, SY7_RS05490, SY7_RS10635, SY7_RS13505, SY7_RS06680, SY7_RS05520, SY7_RS07660